Pathway: O-Antigen nucleotide sugar biosynthesis - Vibrio sp. D3
KEGG pathway vii00541
Organism: Vibrio sp. D3 (Prokaryotes > Bacteria > other Gammaproteobacteria > Vibrio)
Projected from a reference pathway through KEGG orthologs, so not all of it need apply to this organism.
Only part of this genome's gene assignments is listed here.
Class: Metabolism > Glycan biosynthesis and metabolism

## ADP-LDmanHep biosynthesis, sedoheptulose-7P => ADP-LDmanHep (module M00064, complete in this genome)
1) Sedoheptulose 7-phosphate <=> D-glycero-beta-D-manno-Heptose 7-phosphate (R05645, EC 5.3.1.28). Catalysed by D-sedoheptulose 7-phosphate isomerase: lpcA (ACHFJ9_18825).
2) D-glycero-beta-D-manno-Heptose 7-phosphate => D-glycero-beta-D-manno-Heptose 1,7-bisphosphate. ATP + D-glycero-beta-D-manno-Heptose 7-phosphate <=> ADP + D-glycero-beta-D-manno-Heptose 1,7-bisphosphate (R05646, EC 2.7.1.167). Catalysed by D-beta-D-heptose 7-phosphate kinase / D-beta-D-heptose 1-phosphate adenosyltransferase: hldE (ACHFJ9_10040).
3) D-glycero-beta-D-manno-Heptose 1,7-bisphosphate => D-glycero-beta-D-manno-Heptose 1-phosphate. D-glycero-beta-D-manno-Heptose 1,7-bisphosphate + H2O <=> D-glycero-beta-D-manno-Heptose 1-phosphate + Orthophosphate (R05647, EC 3.1.3.82). Catalysed by D-glycero-D-manno-heptose 1,7-bisphosphate phosphatase: gmhB (ACHFJ9_11550).
4) D-glycero-beta-D-manno-Heptose 1-phosphate => ADP-D-glycero-beta-D-manno-heptose. ATP + D-glycero-beta-D-manno-Heptose 1-phosphate <=> Diphosphate + ADP-D-glycero-beta-D-manno-heptose (R05644, EC 2.7.7.70). Catalysed by D-beta-D-heptose 7-phosphate kinase / D-beta-D-heptose 1-phosphate adenosyltransferase: hldE.
5) ADP-D-glycero-beta-D-manno-heptose <=> ADP-L-glycero-beta-D-manno-heptose (R05176, EC 5.1.3.20). Catalysed by ADP-L-glycero-D-manno-heptose 6-epimerase: rfaD (ACHFJ9_09050).

## CMP-KDO biosynthesis, ribulose-5P => CMP-KDO (module M00063, partly present)
1) D-Ribulose 5-phosphate <=> D-Arabinose 5-phosphate. D-Arabinose 5-phosphate <=> D-Ribulose 5-phosphate (R01530, EC 5.3.1.13). Catalysed by arabinose-5-phosphate isomerase: kdsD (ACHFJ9_20975).
2) D-Arabinose 5-phosphate => 3-Deoxy-D-manno-octulosonate 8-phosphate. 3-Deoxy-D-manno-octulosonate 8-phosphate + Orthophosphate <=> Phosphoenolpyruvate + D-Arabinose 5-phosphate + H2O (R03254, EC 2.5.1.55). Catalysed by 2-dehydro-3-deoxyphosphooctonate aldolase (KDO 8-P synthase): kdsA (ACHFJ9_11835).
3) 3-Deoxy-D-manno-octulosonate 8-phosphate => 3-Deoxy-D-manno-octulosonate. Reaction R03350.
4) 3-Deoxy-D-manno-octulosonate => CMP-3-deoxy-D-manno-octulosonate. CTP + 3-Deoxy-D-manno-octulosonate <=> Diphosphate + CMP-3-deoxy-D-manno-octulosonate (R03351, EC 2.7.7.38). Catalysed by 3-deoxy-manno-octulosonate cytidylyltransferase (CMP-KDO synthetase): kdsB (ACHFJ9_13005).

## GDP-DDmanHep biosynthesis, sedoheptulose-7P => GDP-DDmanHep (module M01028, partly present)
1) Sedoheptulose 7-phosphate <=> D-glycero-alpha-D-manno-Heptose 7-phosphate (R09769, EC 5.3.1.28). Catalysed by D-sedoheptulose 7-phosphate isomerase: lpcA.
2) D-glycero-alpha-D-manno-Heptose 7-phosphate => D-glycero-alpha-D-manno-Heptose 1,7-bisphosphate. Reaction R09770.
3) D-glycero-alpha-D-manno-Heptose 1,7-bisphosphate => D-glycero-alpha-D-manno-Heptose 1-phosphate. D-glycero-alpha-D-manno-Heptose 1,7-bisphosphate + H2O <=> D-glycero-alpha-D-manno-Heptose 1-phosphate + Orthophosphate (R09771, EC 3.1.3.83). Catalysed by D-glycero-D-manno-heptose 1,7-bisphosphate phosphatase: gmhB.
4) D-glycero-alpha-D-manno-Heptose 1-phosphate => GDP-D-glycero-alpha-D-manno-heptose. Reaction R09772.

## Further reactions
- dTDP-glucose => dTDP-4-oxo-6-deoxy-D-glucose. dTDP-glucose <=> dTDP-4-oxo-6-deoxy-D-glucose + H2O (R06513, EC 4.2.1.46). Catalysed by dTDP-glucose 4,6-dehydratase: rfbB (ACHFJ9_09100).
- UDP-N-acetyl-alpha-D-glucosamine <=> UDP-N-acetyl-D-mannosamine (R00420, EC 5.1.3.14). Catalysed by UDP-N-acetylglucosamine 2-epimerase (non-hydrolysing): wecB (ACHFJ9_09155).
- D-Glucose 1-phosphate <=> UDP-glucose. UTP + D-Glucose 1-phosphate <=> Diphosphate + UDP-glucose (R00289, EC 2.7.7.9). Catalysed by UTP--glucose-1-phosphate uridylyltransferase: galU (ACHFJ9_09200), galU (ACHFJ9_21195).
- N-Acetyl-alpha-D-glucosamine 1-phosphate => UDP-N-acetyl-alpha-D-glucosamine. UTP + N-Acetyl-alpha-D-glucosamine 1-phosphate <=> Diphosphate + UDP-N-acetyl-alpha-D-glucosamine (R00416, EC 2.7.7.23). Catalysed by bifunctional UDP-N-acetylglucosamine pyrophosphorylase / glucosamine-1-phosphate N-acetyltransferase: glmU (ACHFJ9_23040).

## Modules complete in this genome
- ADP-LDmanHep biosynthesis, sedoheptulose-7P => ADP-LDmanHep (M00064)
- UDP-ManNAcA biosynthesis, UDP-GlcNAc => UDP-ManNAcA (M01014)
